One subsystem of Path2Models BMID000000141702, a genome-scale metabolic model of Neisseria gonorrhoeae (strain ATCC 700825 / FA 1090): 4 reactions and 2 genes.
The model assigns no subsystems; reactions are grouped by the KEGG pathway of their KEGG reaction, so a group may be only a fragment of its pathway. Arrows are two-way because the pipeline did not curate directions.

reaction | equation | compartment | EC | gene rule | PMID
protein N6-(octanoyl)lysine:sulfur sulfurtransferase | 2 5'-deoxyadenosine + 2 L-methionine zwitterion + a [lipoyl-carrier protein] N6-lipoyl-L-lysine <=> 2 S-adenosyl-L-methionine + Protein N6-(octanoyl)lysine + 2 a sulfur acceptor | intracellular | 2.8.1.8 | NGO0793 | -
octanoyl-[acp]:protein N6-octanoyltransferase | apoprotein + octanoyl-[acyl-carrier protein] <=> Protein N6-(octanoyl)lysine + holo-[acyl-carrier protein] | intracellular | 2.3.1.181 | NGO0792 | -
lipoyl-[acp]:protein N6-lipoyltransferase | holo-[acyl-carrier protein] + a [lipoyl-carrier protein] N6-lipoyl-L-lysine <=> Lipoyl-[acp] + apoprotein | intracellular | 2.3.1.181 | NGO0792 | -
octanoyl-[acp]:sulfur sulfurtransferase | 2 5'-deoxyadenosine + 2 L-methionine zwitterion + Lipoyl-[acp] <=> 2 S-adenosyl-L-methionine + 2 a sulfur acceptor + octanoyl-[acyl-carrier protein] | intracellular | 2.8.1.8 | NGO0793 | -

Genes: NGO0793, NGO0792

Subsystem: Lipoic acid metabolism